SRR9220164.asm1 (Gibbons-Lab/2021_microbiome_course_data): Lysine metabolism
Organism: an organism or community that the file does not name
11 reactions and 11 genes.
The model file names no subsystems; reactions are grouped by the subsystem or pathway that their identifiers have in BiGG, VMH, KEGG or MetaCyc, so a group may be only a fragment of its pathway.

1. 5-aminopentanoate:2-oxoglutarate aminotransferase, EC 2.6.1.48
   5-Aminopentanoate + 2-Oxoglutarate <=> L-Glutamate + 5-Oxopentanoate  (cytosol)
   Genes: k141_254_5

2. Glutarate-semialdehyde:NAD+ oxidoreductase, EC 1.2.1.20
   H2O + NAD+ + 5-Oxopentanoate <=> Glutarate + 2 H+ + NADH  (cytosol)
   Genes: k141_128_16 or k141_254_4

3. Glutaryl-CoA synthetase, EC 6.2.1.6
   ATP + CoA + Glutarate => ADP + Glutaryl-CoA mitochondria + Phosphate  (cytosol)
   Genes: k141_218_10

4. Glutaryl CoAdihydrolipoamide S succinyltransferase, EC 2.3.1.61
   S-Glutaryldihydrolipoamide + CoA <=> Dihydrolipoamide + Glutaryl-CoA mitochondria  (cytosol)
   Genes: k141_218_7 or k141_218_8

5. Glutaryl-CoA dehydrogenase (citosol), EC 1.3.8.6, 1.3.99.7
   FAD + Glutaryl-CoA mitochondria + H+ => Crotonoyl-CoA + CO2 + FADH2  (cytosol)
   Genes: k141_227_80

6. Glutarate hydroxylase
   2-Oxoglutarate + Glutarate + O2 => (S)-2-Hydroxyglutarate + CO2 + Succinate  (cytosol)
   Genes: k141_254_2

7. Lysine racemase, EC 5.1.1.5, 5.1.1.9
   L-Lysine <=> D-Lysine  (cytosol)
   Genes: k141_79_20

8. D Amino acid dehydrogenase
   FAD + H2O + D-Lysine => 6-Amino-2-oxohexanoate + FADH2 + Ammonium  (cytosol)
   Genes: k141_18_21

9. D Lysine2 oxoglutarate aminotransferase
   2-Oxoglutarate + D-Lysine <=> 6-Amino-2-oxohexanoate + D-Glutamate  (cytosol)
   Genes: k141_79_19

10. D Lysinepyruvate aminotransferase
   D-Lysine + Pyruvate <=> 6-Amino-2-oxohexanoate + D-Alanine  (cytosol)
   Genes: k141_79_19

11. 2 Oxoadipatelipoamde 2 oxidoreductase decarboxylating and acceptor succinylating, EC 1.2.4.2
   2 Oxoadipate + H+ + Lipoamide => S-Glutaryldihydrolipoamide + CO2  (cytosol)
   Genes: k141_218_8